AGORA2 Salmonella enterica subsp enterica serovar Enteritidis str CDC 2010K 1444: Nucleotide interconversion
Organism: Salmonella enterica subsp enterica serovar Enteritidis str CDC 2010K 1444
75 reactions and 42 genes.

1. 2,3-Cyclic UMP 3-nucleotidohydrolase, EC 3.1.4.16
   2,3-cyclic UMP(1-) + H2O => 3-UMP(2-) + H+  (cytosol)
   Genes: SEEE1444_RS29060

2. 2,3-Cyclic CMP 3-nucleotidohydrolase, EC 3.1.4.16
   2,3-Cyclic CMP + H2O => 3-cmp + H+  (cytosol)
   Genes: SEEE1444_RS29060

3. 2,3-Cyclic AMP 3-nucleotidohydrolase, EC 3.1.4.16
   2,3-Cyclic AMP + H2O => 3-AMP(2-) + H+  (cytosol)
   Genes: SEEE1444_RS29060

4. 2,3-Cyclic GMP 3-nucleotidohydrolase, EC 3.1.4.16
   2,3-Cyclic GMP + H2O => 3-GMP + H+  (cytosol)
   Genes: SEEE1444_RS29060

5. Adenylate Kinase, EC 2.7.4.3
   AMP + ATP <=> 2 ADP  (cytosol)
   Genes: 886716.3.1347_17.peg

6. adenylate kinase (Inorganic triphosphate), EC 2.7.4.3
   AMP + triphosphate(5-) <=> ADP + Diphosphate  (cytosol)
   Genes: SEEE1444_RS30485

7. Adentylate Kinase (GTP), EC 2.7.4.10, 2.7.4.4
   AMP + GTP <=> ADP + GDP  (cytosol)
   Genes: 886716.3.1347_17.peg

8. Adenylate Cyclase, EC 4.6.1.1
   ATP => 3,5-cyclic AMP(1-) + Diphosphate  (cytosol)
   Genes: (SEEE1444_RS45645 or SEEE1444_RS26865) or (SEEE1444_RS45645 or SEEE1444_RS26865)

9. ADPribose Diphosphatase, EC 3.6.1.13
   ADPribose + H2O => AMP + 2 H+ + alpha-D-Ribose 5-phosphate  (cytosol)
   Genes: SEEE1444_RS45565

10. AMP nucleosidase, EC 3.2.2.4
   AMP + H2O => Adenine + alpha-D-Ribose 5-phosphate  (cytosol)
   Genes: SEEE1444_RS36700

11. Purine-Nucleoside Phosphorylase (Adenosine), EC 2.4.2.1
   Adenosine + phosphate <=> Adenine + alpha-D-Ribose 1-phosphate  (cytosol)
   Genes: SEEE1444_RS42545 or SEEE1444_RS32425

12. Purine-Nucleoside Phosphorylase (Xanthosine), EC 2.4.2.-, 2.4.2.1
   phosphate + xanthosine <=> alpha-D-Ribose 1-phosphate + Xanthine  (cytosol)
   Genes: SEEE1444_RS42545 or SEEE1444_RS32425

13. Ap4A hydrolase, EC 3.6.1.41
   P(1),P(4)-bis(5-adenosyl) tetraphosphate(4-) + H2O => 2 ADP + 2 H+  (cytosol)
   Genes: SEEE1444_RS27230

14. 3, 5-Bisphosphate Nucleotidase, EC 3.1.3.7, 3.1.3.97
   H2O + adenosine 3,5-bismonophosphate(4-) => AMP + phosphate  (cytosol)
   Genes: SEEE1444_RS29065

15. ATPcytidine 5-Phosphotransferase, EC 2.7.1.213, 2.7.1.48
   ATP + Cytidine => ADP + CMP + H+  (cytosol)
   Genes: SEEE1444_RS37275

16. cytidine kinase (GTP), EC 2.7.1.213, 2.7.1.48
   Cytidine + GTP => CMP + GDP + H+  (cytosol)
   Genes: SEEE1444_RS37275

17. Cytidylate Kinase (CMP), EC 2.7.4.14, 2.7.4.25
   ATP + CMP <=> ADP + CDP  (cytosol)
   Genes: SEEE1444_RS40560

18. adenylate kinase (CTP)
   AMP + CTP <=> ADP + CDP  (cytosol)
   Genes: 886716.3.1347_17.peg

19. Nucleoside-Diphosphate Kinase (ATP:CDP), EC 2.7.4.6
   ATP + CDP <=> ADP + CTP  (cytosol)
   Genes: SEEE1444_RS32930

20. dCTP deaminase, EC 3.5.4.13
   CTP + H2O + H+ => Ammonium + UTP  (cytosol)
   Genes: SEEE1444_RS37270

21. CTP Synthase (NH3), EC 6.3.4.2
   ATP + Ammonium + UTP => ADP + CTP + 2 H+ + phosphate  (cytosol)
   Genes: SEEE1444_RS44380

22. ribonucleoside-triphosphate reductase (CTP), EC 1.17.4.2
   CTP + Reduced thioredoxin => dCTP + H2O + Oxidized thioredoxin  (cytosol)
   Genes: SEEE1444_RS29205

23. adenylate kinase (dCTP)
   AMP + dCTP <=> ADP + dCDP  (cytosol)
   Genes: 886716.3.1347_17.peg

24. Cytidylate Kinase (dCMP), EC 2.7.4.13, 2.7.4.14, 2.7.4.25
   ATP + dCMP <=> ADP + dCDP  (cytosol)
   Genes: SEEE1444_RS40560

25. Nucleoside-Diphosphate Kinase (ATP:dCDP), EC 2.7.4.6
   ATP + dCDP <=> ADP + dCTP  (cytosol)
   Genes: SEEE1444_RS32930

26. dCTP deaminase, EC 3.5.4.13
   dCTP + H2O + H+ => dUTP + Ammonium  (cytosol)
   Genes: SEEE1444_RS37270

27. adenylate kinase (dUTP)
   AMP + dUTP <=> ADP + dUDP  (cytosol)
   Genes: 886716.3.1347_17.peg

28. Nucleoside-Diphosphate Kinase (ATP:dUDP), EC 2.7.4.6
   ATP + dUDP <=> ADP + dUTP  (cytosol)
   Genes: SEEE1444_RS32930

29. UTPcytidine 5-phosphotransferase, EC 2.7.1.48
   Cytidine + UTP => CMP + H+ + UDP  (cytosol)
   Genes: SEEE1444_RS37275

30. Nucleoside-Diphosphate Kinase (ATP:UDP), EC 2.7.4.6
   ATP + UDP <=> ADP + UTP  (cytosol)
   Genes: 886716.3.1863_16.peg

31. ribonucleoside-triphosphate reductase (UTP), EC 1.17.4.2
   Reduced thioredoxin + UTP => dUTP + H2O + Oxidized thioredoxin  (cytosol)
   Genes: SEEE1444_RS29205

32. Uridine triphosphate:AMP phosphotransferase, EC 2.7.4.10
   AMP + UTP <=> ADP + UDP  (cytosol)
   Genes: 886716.3.1347_17.peg

33. Ribonucleoside-Diphosphate Reductase (CDP), EC 1.17.4.1
   CDP + Reduced thioredoxin => dCDP + H2O + Oxidized thioredoxin  (cytosol)
   Genes: SEEE1444_RS25645 or (SEEE1444_RS32250 and SEEE1444_RS32245 and SEEE1444_RS32255) or SEEE1444_RS25650

34. Deoxyguanylate Kinase (dGMP:ATP), EC 2.7.4.12, 2.7.4.13, 2.7.4.8
   ATP + dGMP <=> ADP + dGDP  (cytosol)
   Genes: SEEE1444_RS43485

35. adenylate kinase (dGTP)
   AMP + dGTP <=> ADP + dGDP  (cytosol)
   Genes: 886716.3.1347_17.peg

36. Nucleoside-Diphosphate Kinase (ATP:dGDP), EC 2.7.4.6
   ATP + dGDP <=> ADP + dGTP  (cytosol)
   Genes: SEEE1444_RS32930

37. Deoxyuridine Kinase (ATP:Deoxyuridine), EC 2.7.1.145, 2.7.1.21
   ATP + Deoxyuridine => ADP + dUMP + H+  (cytosol)
   Genes: SEEE1444_RS33340

38. Thymidylate Synthase, EC 2.1.1.45
   dUMP + 5,10-Methylenetetrahydrofolate => 7,8-Dihydrofolate + dTMP  (cytosol)
   Genes: 886716.3.4402_20.peg

39. DTMP Kinase, EC 2.7.4.12, 2.7.4.13, 2.7.4.9
   ATP + dTMP => ADP + dTDP  (cytosol)
   Genes: SEEE1444_RS36160

40. adenylate kinase (dTTP)
   AMP + dTTP <=> ADP + dTDP  (cytosol)
   Genes: 886716.3.1347_17.peg

41. Nucleoside-Diphosphate Kinase (ATP:dTDP), EC 2.7.4.6
   ATP + dTDP <=> ADP + dTTP  (cytosol)
   Genes: SEEE1444_RS32930

42. Deoxyuridine Phosphorylase, EC 2.4.2.1, 2.4.2.2, 2.4.2.3, 2.4.2.4
   Deoxyuridine + phosphate <=> 2-Deoxy-D-ribose 1-phosphate + uracil  (cytosol)
   Genes: SEEE1444_RS42545

43. guanosine-5-triphosphate,3-diphosphate diphosphatase, EC 3.6.1.40
   Guanosine 3-diphosphate 5-triphosphate + H2O => H+ + phosphate + Guanosine 3,5-bis(diphosphate)  (cytosol)
   Genes: SEEE1444_RS26990

44. guanosine-3,5-bis(diphosphate) 3-diphosphatase, EC 3.1.7.2
   H2O + Guanosine 3,5-bis(diphosphate) => GDP + Diphosphate  (cytosol)
   Genes: SEEE1444_RS44420 or SEEE1444_RS43475

45. Inosine hydrolase, EC 3.2.2.8
   H2O + Inosine => Hypoxanthine + D-ribose  (cytosol)
   Genes: SEEE1444_RS42930

46. Nucleoside-Diphosphate Kinase (ATP:GDP), EC 2.7.4.6
   ATP + GDP <=> ADP + GTP  (cytosol)
   Genes: SEEE1444_RS32930

47. 5-Nucleotidase (dAMP), EC 3.1.3.5, 3.1.3.89
   dAMP(2-) + H2O => 2-deoxyadenosine + phosphate  (cytosol)
   Genes: SEEE1444_RS26490 or SEEE1444_RS42835

48. Deoxyadenosine Deaminase, EC 3.5.4.4
   2-deoxyadenosine + H2O + H+ => Deoxyinosine + Ammonium  (cytosol)
   Genes: SEEE1444_RS34850

49. 5-Nucleotidase (AMP), EC 3.1.3.5
   AMP + H2O => Adenosine + phosphate  (cytosol)
   Genes: SEEE1444_RS42835 or SEEE1444_RS26490

50. 5-Nucleotidase (dGMP), EC 3.1.3.5, 3.1.3.89
   dGMP + H2O => Deoxyguanosine + phosphate  (cytosol)
   Genes: SEEE1444_RS26490 or SEEE1444_RS42835

51. Ribonucleoside-Diphosphate Reductase (ADP), EC 1.17.4.1
   ADP + Reduced thioredoxin => dADP + H2O + Oxidized thioredoxin  (cytosol)
   Genes: SEEE1444_RS25645 or (SEEE1444_RS32250 and SEEE1444_RS32245 and SEEE1444_RS32255) or SEEE1444_RS25650

52. adenylate kinase (dATP)
   AMP + dATP <=> ADP + dADP  (cytosol)
   Genes: 886716.3.1347_17.peg

53. guanylate kinase (GMPdATP), EC 2.7.4.8
   dATP + GMP <=> dADP + GDP  (cytosol)
   Genes: SEEE1444_RS43485

54. Nucleoside-Diphosphate Kinase (ATP:dADP), EC 2.7.4.6
   ATP + dADP <=> ADP + dATP  (cytosol)
   Genes: SEEE1444_RS32930

55. ATP:AMP Phosphotransferase Ec:2.7.4.11
   ATP + dAMP(2-) <=> ADP + dADP  (cytosol)
   Genes: SEEE1444_RS30485

56. Ribonucleoside-Diphosphate Reductase (GDP), EC 1.17.4.1
   GDP + Reduced thioredoxin => dGDP + H2O + Oxidized thioredoxin  (cytosol)
   Genes: SEEE1444_RS25645 or (SEEE1444_RS32250 and SEEE1444_RS32245 and SEEE1444_RS32255) or SEEE1444_RS25650

57. Ribonucleoside-Diphosphate Reductase (UDP), EC 1.17.4.1
   Reduced thioredoxin + UDP => dUDP + H2O + Oxidized thioredoxin  (cytosol)
   Genes: SEEE1444_RS25645 or (SEEE1444_RS32250 and SEEE1444_RS32255 and SEEE1444_RS32245) or SEEE1444_RS25650

58. ribonucleoside-triphosphate reductase (ATP), EC 1.17.4.2
   ATP + Reduced thioredoxin => dATP + H2O + Oxidized thioredoxin  (cytosol)
   Genes: SEEE1444_RS29205

59. ribonucleoside-triphosphate reductase (GTP), EC 1.17.4.2
   GTP + Reduced thioredoxin => dGTP + H2O + Oxidized thioredoxin  (cytosol)
   Genes: SEEE1444_RS29205

60. Sulfate Adenylyltransferase, EC 2.7.7.4
   ATP + H+ + sulfate => 5-adenylyl sulfate(2-) + Diphosphate  (cytosol)
   Genes: 886716.3.4322_9.peg or 886716.3.4323_10.peg

61. Adenylyl-Sulfate Kinase, EC 2.7.1.25
   5-adenylyl sulfate(2-) + ATP => ADP + H+ + Phosphoadenosine phosphosulfate  (cytosol)
   Genes: 886716.3.4321.peg

62. Thymidine Kinase (ATP:Thymidine), EC 2.7.1.145, 2.7.1.21
   ATP + Thymidine => ADP + dTMP + H+  (cytosol)
   Genes: SEEE1444_RS33340

63. uridylate kinase (UMP), EC 2.7.4.22
   ATP + UMP => ADP + UDP  (cytosol)

64. Adenylosuccinate Synthase, EC 6.3.4.4
   L-aspartate + GTP + IMP => N6-(1,2-Dicarboxyethyl)-AMP + GDP + 2 H+ + phosphate  (cytosol)
   Genes: 886716.3.999.peg

65. ITPcytidine 5-phosphotransferase, EC 2.7.4.14
   Cytidine + ITP(3-) => CMP + H+ + IDP(3-)  (cytosol)
   Genes: SEEE1444_RS40560

66. Nucleoside-Diphosphate Kinase (ATP:IDP), EC 2.7.4.6
   ATP + IDP(3-) <=> ADP + ITP(3-)  (cytosol)
   Genes: SEEE1444_RS32930

67. Guanylate Kinase (GMP:ATP), EC 2.7.4.8
   ATP + GMP <=> ADP + GDP  (cytosol)
   Genes: SEEE1444_RS43485

68. GMP Reductase, EC 1.7.1.7
   GMP + 2 H+ + NADPH => IMP + NADP+ + Ammonium  (cytosol)
   Genes: 886716.3.705.peg

69. IMP Dehydrogenase, EC 1.1.1.205
   H2O + IMP + NAD+ => H+ + NADH + Xanthosine 5-phosphate  (cytosol)
   Genes: 886716.3.1843_19.peg

70. GMP Synthase, EC 6.3.5.2
   ATP + L-glutamine + H2O + Xanthosine 5-phosphate => AMP + L-glutamate + GMP + 2 H+ + Diphosphate  (cytosol)
   Genes: 886716.3.1844_17.peg

71. 5-Nucleotidase (GMP), EC 3.1.3.5
   GMP + H2O => Guanosine + phosphate  (cytosol)
   Genes: SEEE1444_RS42835 or SEEE1444_RS26490

72. Guanosine ribohydrolase, EC 3.2.2.1
   Guanosine + H2O => Guanine + D-ribose  (cytosol)
   Genes: SEEE1444_RS42930

73. guanosine kinase, EC 2.7.1.73
   ATP + Guanosine => ADP + GMP + H+  (cytosol)
   Genes: SEEE1444_RS30500

74. 5-Nucleotidase (XMP), EC 3.1.3.5
   H2O + Xanthosine 5-phosphate => phosphate + xanthosine  (cytosol)
   Genes: SEEE1444_RS26490 or SEEE1444_RS42835

75. Xanthosine hydrolase, EC 3.2.2.8
   H2O + xanthosine => D-ribose + Xanthine  (cytosol)
   Genes: SEEE1444_RS42930